Model Exported from COBRA Toolbox (emilpaulitz/PCM): Nitrogen metabolism
Organism: an organism or community that the file does not name
8 reactions and 8 genes.

1. ATP:carbamate phosphotransferase, EC 6.3.5.5
   Adenosine 5-triphosphate + Carbamate <-> Adenosine 5-diphosphate + H+, proton + Carbamoyl phosphate  (chloroplast)
   Genes: ATKyr_1_1G36640 or ATKyr_1_3G36880

2. L-glutamate:ferredoxin oxidoreductase (transaminating), EC 1.4.7.1
   alpha-Ketoglutarate, 2-Oxoglutarate + Glutamine + 2 H+, proton + 2 Reduced ferredoxin -> 2 Glutamate + 2 Oxidized ferredoxin  (chloroplast)
   Genes: ATKyr_1_2G41660 or ATKyr_1_5G12970 or ATKyr_1_5G52350

3. L-glutamate:NADP+ oxidoreductase (deaminating), EC 1.4.1.13, 1.4.1.3, 1.4.1.4
   H2O, water + Nicotinamide adenine dinucleotide phosphate + Glutamate <-> Nicotinamide adenine dinucleotide phosphate - reduced + Ammonia + alpha-Ketoglutarate, 2-Oxoglutarate + H+, proton  (chloroplast)
   Note: Imported from aragem model, gpr from Uniprot

4. L-glutamate:NAD+ oxidoreductase (transaminating), EC 1.4.1.14
   Nicotinamide adenine dinucleotide - reduced + alpha-Ketoglutarate, 2-Oxoglutarate + Glutamine + H+, proton -> Nicotinamide adenine dinucleotide + 2 Glutamate  (chloroplast)
   Genes: ATKyr_1_5G52350

5. L-glutamate:NAD+ oxidoreductase (deaminating), EC 1.4.1.14, 1.4.1.2, 1.4.1.3
   H2O, water + Nicotinamide adenine dinucleotide + Glutamate <-> Nicotinamide adenine dinucleotide - reduced + Ammonia + alpha-Ketoglutarate, 2-Oxoglutarate + H+, proton  (chloroplast)
   Genes: At5g53460
   Note: Imported from aragem model, gpr from Uniprot

6. L-glutamate:NADP+ oxidoreductase (transaminating), EC 1.4.1.13
   Nicotinamide adenine dinucleotide phosphate - reduced + alpha-Ketoglutarate, 2-Oxoglutarate + Glutamine + H+, proton -> Nicotinamide adenine dinucleotide phosphate + 2 Glutamate  (chloroplast)
   Genes: ATKyr_1_5G52350

7. carbonate hydro-lyase (carbon-dioxide-forming), EC 4.2.1.1
   H+, proton + Bicarbonate <-> H2O, water + CO2, carbon dioxide  (chloroplast)
   Genes: ATKyr_1_3G10570

8. carbon-dioxide:ammonia ligase (ADP-forming,carbamate-phosphorylating), EC 6.3.4.16
   H2O, water + 2 Adenosine 5-triphosphate + CO2, carbon dioxide + Ammonia -> 2 Adenosine 5-diphosphate + Orthophosphate + 3 H+, proton + Carbamoyl phosphate  (chloroplast)
   Genes: At1g29900
   Note: Imported from aragem model, gpr from Uniprot